Citrate cycle (TCA cycle) in an organism or community that the file does not name
Subsystem of TBhypo3463 (celawson87/reverseEcology), a genome-scale metabolic model of an organism or community that the file does not name. It holds 7 reactions and 6 genes.
The model file names no subsystems; reactions are grouped by the subsystem or pathway that their identifiers have in BiGG, VMH, KEGG or MetaCyc, so a group may be only a fragment of its pathway.

- NADP + Isocitrate <-> NADPH + H+ + Oxalosuccinate in the cytosol. Isocitrate:NADP+ oxidoreductase (decarboxylating) (EC 1.1.1.42), encoded by TBhypo3463_CDS_1707.
- H+ + Oxalosuccinate -> CO2 + 2-Oxoglutarate in the cytosol. Oxalosuccinate:NADP+ oxidoreductase (decarboxylating) (EC 1.1.1.42, 4.1.1.-), encoded by TBhypo3463_CDS_1707.
- 2-Oxoglutarate + TPP + H+ -> CO2 + 3-Carboxy-1-hydroxypropyl-ThPP in the cytosol. 2-Oxoglutarate:Thiamin diphosphate 2-oxidoreductase(decarboxylating (EC 1.2.4.2), encoded by TBhypo3463_CDS_1243.
- Lipoamide + 3-Carboxy-1-hydroxypropyl-ThPP <-> TPP + S-Succinyldihydrolipoamide in the cytosol. 3-Carboxy-1-hydroxypropyl-ThPP:lipoamde (EC 1.2.4.2), encoded by TBhypo3463_CDS_1243.
- NAD + L-Malate <-> NADH + Oxaloacetate + H+ in the cytosol. (S)-malate:NAD+ oxidoreductase (EC 1.1.1.299, 1.1.1.37), encoded by TBhypo3463_CDS_1708.
- L-Malate <-> H2O + Fumarate in the cytosol. (S)-Malate hydro-lyase (EC 4.2.1.2), encoded by TBhypo3463_CDS_2079.
- ATP + CoA + Succinate <-> ADP + Phosphate + Succinyl-CoA in the cytosol. Succinate:CoA ligase (ADP-forming) (EC 6.2.1.5), encoded by TBhypo3463_CDS_1747 and TBhypo3463_CDS_1746.

Genes: TBhypo3463_CDS_1707, TBhypo3463_CDS_1708, TBhypo3463_CDS_1243, TBhypo3463_CDS_2079, TBhypo3463_CDS_1747, TBhypo3463_CDS_1746